1262893.0 (lanl/friendlyNets): Valine, leucine and isoleucine degradation
Organism: Eubacterium sp. CAG:786
4 reactions and 2 genes.
The model file names no subsystems; reactions are grouped by the subsystem or pathway that their identifiers have in BiGG, VMH, KEGG or MetaCyc, so a group may be only a fragment of its pathway.

1. Propanoyl-CoA:carbon-dioxide ligase (ADP-forming) (rxn01355_c0), EC 6.4.1.3
   Propionyl-CoA + ATP + H2CO3 → D-methylmalonyl-CoA + ADP + Phosphate + H+  (cytosol)
   Genes: CCY17618.1

2. L-Isoleucine:2-oxoglutarate aminotransferase (rxn01575_c0), EC 2.6.1.42
   L-Isoleucine + 2-Oxoglutarate ⇌ 3MOP + L-Glutamate  (cytosol)
   Genes: CCY17474.1

3. L-Valine:2-oxoglutarate aminotransferase (rxn00903_c0), EC 2.6.1.42, 2.6.1.6
   L-Valine + 2-Oxoglutarate ⇌ L-Glutamate + 3-Methyl-2-oxobutanoate  (cytosol)
   Genes: CCY17474.1

4. L-Leucine:2-oxoglutarate aminotransferase (rxn00806_c0), EC 2.6.1.42, 2.6.1.6, 2.6.1.67
   2-Oxoglutarate + L-Leucine ⇌ 4MOP + L-Glutamate  (cytosol)
   Genes: CCY17474.1

Genes: CCY17618.1, CCY17474.1